One subsystem of AGORA2 Helicobacter pylori Hp P 28b, a genome-scale metabolic model of Helicobacter pylori Hp P 28b, version 2.01: 7 reactions and 6 genes.
Reactions are grouped by the subsystem they have in other AGORA2 strains.

reaction | equation | compartment | EC | gene rule | PMID
ATP:2-deoxy-5-hydroxymethylcytidine-5-diphosphate phosphotransferase | 2-Deoxy-5-hydroxymethylcytidine-5-diphosphate + ATP <=> 2-Deoxy-5-hydroxymethylcytidine-5-triphosphate + ADP | cytoplasm | - | WP_000813732.1 | -
Cytidine Deaminase | Cytidine + H2O + H+ => Ammonium + Uridine | cytoplasm | 3.5.4.5 | AYS38_RS02580 | -
Deoxycytidine Deaminase | Deoxycytidine + H2O + H+ => Deoxyuridine + Ammonium | cytoplasm | 3.5.4.5 | AYS38_RS02580 | -
DUTP Diphosphatase | dUTP + H2O => dUMP + H+ + Diphosphate | cytoplasm | 3.6.1.-, 3.6.1.23, 3.6.1.9 | AYS38_RS04410 or WP_000694173.1 | -
5-Nucleotidase (dUMP) | dUMP + H2O => Deoxyuridine + phosphate | cytoplasm | 3.1.3.5, 3.1.3.89 | AYS38_RS04735 | -
5, 6-Dihydrouracil:NAD+ Oxidoreductase | 5,6-dihydrouracil + NAD+ => H+ + NADH + uracil | cytoplasm | 1.3.1.1 | WP_000643484.1 | -
5, 6-Dihydrothymine:NAD+ Oxidoreductase | H+ + NADH + Thymine => 5,6-dihydrothymine + NAD+ | cytoplasm | 1.3.1.1 | WP_000643484.1 | -

Genes: WP_000813732.1, AYS38_RS02580, AYS38_RS04410, WP_000694173.1, AYS38_RS04735, WP_000643484.1

Subsystem: Pyrimidine catabolism